One subsystem of AGORA2 Escherichia coli KTE203, a genome-scale metabolic model of Escherichia coli KTE203, version 2.01: 34 reactions and 39 genes.

1. 3-hydroxycinnamate hydroxylase, EC 1.14.13.-
   3-hydroxycinnamic acid + H+ + NADH + O2 → 2,3-dihydroxicinnamic acid + H2O + NAD+  (cytosol)
   Genes: A15G_RS14590

2. 2,3-dihydroxycinnamate 1,2-dioxygenase, EC 1.13.11.16
   2,3-dihydroxicinnamic acid + O2 → H+ + 2-hydroxy-6-ketononatrienedioate  (cytosol)
   Genes: A15G_RS14585

3. 2-hydroxy-6-ketononotrienedioate hydrolase, EC 3.7.1.14
   H2O + 2-hydroxy-6-ketononatrienedioate → Fumarate + H+ + 2-Oxopent-4-enoate  (cytosol)
   Genes: A15G_RS14580

4. 2-oxopent-4-enoate hydratase, EC 4.2.1.80
   H2O + 2-Oxopent-4-enoate → 4-Hydroxy-2-oxopentanoate  (cytosol)
   Genes: WP_000160734.1 or A15G_RS14575

5. 4-hydroxy-2-oxopentanoate aldolase, EC 4.1.3.39
   4-Hydroxy-2-oxopentanoate → Acetaldehyde + Pyruvate  (cytosol)
   Genes: (WP_001013499.1 or A15G_RS14565) or (A15G_RS14565 or WP_001013499.1)

6. 3-(3-hydroxy-phenyl)propionate hydroxylase, EC 1.14.13.-
   3-(3-hydroxy-phenyl)propionate + H+ + NADH + O2 → 3-(2,3-Dihydroxyphenyl)propanoate + H2O + NAD+  (cytosol)
   Genes: A15G_RS14590

7. 2,3-dihydroxypheylpropionate 1,2-dioxygenase, EC 1.13.11.16
   3-(2,3-Dihydroxyphenyl)propanoate + O2 → H+ + 2-Hydroxy-6-oxonona-2,4-diene-1,9-dioate  (cytosol)
   Genes: A15G_RS14585

8. 2-hydroxy-6-ketonona-2,4-dienedioic acid hydrolase, EC 3.7.1.-
   H2O + 2-Hydroxy-6-oxonona-2,4-diene-1,9-dioate → H+ + 2-Oxopent-4-enoate + Succinate  (cytosol)
   Genes: A15G_RS14580

9. Cinnamate dioxygenase, EC 1.14.12.19, 1.14.12.-
   trans-Cinnamate + H+ + NADH + O2 → cis-3-(3-carboxyethenyl)-3,5-cyclohexadiene-1,2-diol + NAD+  (cytosol)
   Genes: A15G_RS04060 or A15G_RS04055

10. 2,3-dihydroxycinnamate dehydrogenase, EC 1.3.1.87
   cis-3-(3-carboxyethenyl)-3,5-cyclohexadiene-1,2-diol + NAD+ → 2,3-dihydroxicinnamic acid + H+ + NADH  (cytosol)
   Genes: A15G_RS04045

11. 3-deoxy-D-arabino-heptulosonate 7-phosphate synthetase, EC 4.1.2.15
   D-Erythrose 4-phosphate + H2O + Phosphoenolpyruvate → 2-Dehydro-3-deoxy-D-arabino-heptonate 7-phosphate + phosphate  (cytosol)
   Genes: unknown gene and (A15G_RS03755 or A15G_RS12670 or A15G_RS07950) and unknown gene

12. 3-dehydroquinate synthase, EC 4.2.3.4
   2-Dehydro-3-deoxy-D-arabino-heptonate 7-phosphate → 3-Dehydroquinate + phosphate  (cytosol)
   Genes: A15G_RS21175 or WP_000439846.1

13. 3-dehydroquinate dehydratase, irreversible, EC 4.2.1.10
   3-Dehydroquinate → 3-Dehydroshikimate + H2O  (cytosol)
   Genes: A15G_RS08005

14. shikimate dehydrogenase, EC 1.1.1.25
   3-Dehydroshikimate + H+ + NADPH ⇌ NADP+ + Shikimate  (cytosol)
   Genes: A15G_RS21645 or A15G_RS08010 or WP_000451211.1 or WP_000383460.1

15. shikimate:NAD+ 3-oxidoreductase
   NAD+ + Shikimate ⇌ 3-Dehydroshikimate + H+ + NADH  (cytosol)
   Genes: WP_000383460.1

16. shikimate kinase, EC 2.7.1.71
   ATP + Shikimate → ADP + H+ + Shikimate 5-phosphate  (cytosol)
   Genes: 1181749.3.185_1.peg

17. 3-phosphoshikimate 1-carboxyvinyltransferase, EC 2.5.1.19
   Phosphoenolpyruvate + Shikimate 5-phosphate ⇌ 5-O-(1-Carboxyvinyl)-3-phosphoshikimate + phosphate  (cytosol)
   Genes: 1181749.3.2125_6.peg

18. chorismate synthase, EC 4.2.3.5
   5-O-(1-Carboxyvinyl)-3-phosphoshikimate → chorismate + phosphate  (cytosol)
   Genes: 1181749.3.3616_9.peg

19. chorismate mutase, EC 5.4.99.5
   chorismate → Prephenate  (cytosol)
   Genes: 1181749.3.1679_10.peg or 1181749.3.3864_10_13.peg or 1181749.3.3865_10_23.peg

20. L-arogenate aminotransferase
   L-Arogenate + 2-Oxoglutarate ⇌ L-glutamate + Prephenate  (cytosol)
   Genes: A15G_RS01465 or WP_001297164.1

21. Phenylalanine Transaminase, EC 2.6.1.1, 2.6.1.42, 2.6.1.5, 2.6.1.57, 2.6.1.58, 2.6.1.9
   2-Oxoglutarate + L-phenylalanine ⇌ L-glutamate + keto-phenylpyruvate  (cytosol)
   Genes: 1181749.3.1159_21.peg or 1181749.3.2145_21.peg or 1181749.3.3298_20.peg or 1181749.3.882_16.peg

22. Phenylpyruvate:Oxygen Oxidoreductase (Hydroxylating, Decarboxylating), EC 1.13.11.27
   O2 + keto-phenylpyruvate → 2-Hydroxyphenylacetate + CO2  (cytosol)
   Genes: A15G_RS17025 or A15G_RS17025

23. L-arogenate:2-oxoglutarate aminotransferase, EC 2.6.1.57
   L-Arogenate + Oxaloacetate ⇌ L-aspartate + Prephenate  (cytosol)
   Genes: 1181749.3.1159_21.peg or 1181749.3.2145_21.peg or 1181749.3.3298_20.peg or 1181749.3.882_16.peg

24. prephenate dehydratase, EC 4.2.1.51
   H+ + Prephenate → CO2 + H2O + keto-phenylpyruvate  (cytosol)
   Genes: 1181749.3.3864_10_13.peg

25. L-quinate:NADP+ 3-oxidoreductase
   NADP+ + Quinate ⇌ 3-Dehydroquinate + H+ + NADPH  (cytosol)
   Genes: WP_000383460.1

26. Quinate:NAD+ 5-oxidoreductase
   NAD+ + Quinate ⇌ 3-Dehydroquinate + H+ + NADH  (cytosol)
   Genes: WP_000383460.1

27. Melilotate 3-monooxygenase, EC 1.14.13.4
   H+ + Melilotate + NADH + O2 → 3-(2,3-Dihydroxyphenyl)propanoate + H2O + NAD+  (cytosol)
   Genes: A15G_RS14590

28. L-Phenylalanine Carboxy-Lyase, EC 4.1.1.28, 4.1.1.53
   H+ + L-phenylalanine → CO2 + 2-phenylethanamine  (cytosol)
   Genes: WP_001005579.1 or A15G_RS18305

29. Phenylpropanoate Dioxygenase, EC 1.14.12.19
   H+ + NADH + O2 + Phenylpropanoate → cis-3-(3-carboxyethyl)-3,5-cyclohexadiene-1,2-diol + NAD+  (cytosol)
   Genes: A15G_RS04060 or A15G_RS04055 or (A15G_RS04040 and A15G_RS04050)

30. 2,3-dihydroxyphenylpropionate dehydrogenase, EC 1.3.1.87
   cis-3-(3-carboxyethyl)-3,5-cyclohexadiene-1,2-diol + NAD+ → 3-(2,3-Dihydroxyphenyl)propanoate + H+ + NADH  (cytosol)
   Genes: A15G_RS04045

31. Phenylacetaldehyde:NAD+ Oxidoreductase Phenylalanine Metabolism Styrene Degradation, EC 1.2.1.5
   H2O + NAD+ + phenylacetaldehyde → 2 H+ + NADH + phenylacetate  (cytosol)
   Genes: A15G_RS09500

32. Phenylacetate Coenzyme A Ligase, EC 6.2.1.30
   ATP + CoA + phenylacetate → AMP + phenylacetyl-CoA(4-) + Diphosphate  (cytosol)
   Genes: A15G_RS09435

33. predicted multicomponent oxygenase/reductase subunit for phenylacetic acid degradation, EC 1.14.13.149
   H2O + O2 + phenylacetyl-CoA(4-) → cis-dihydrodiol derivative of phenylacetyl-CoA  (cytosol)

34. Beta-ketoadipyl-CoA thiolase, EC 2.3.1.16
   CoA + cis-dihydrodiol derivative of phenylacetyl-CoA + H2O → Acetyl-CoA + 3-hydroxyadipyl-CoA  (cytosol)

Genes: A15G_RS14590, 1181749.3.1679_10.peg, 1181749.3.3864_10_13.peg, 1181749.3.3865_10_23.peg, 1181749.3.3616_9.peg, A15G_RS04060, A15G_RS04055, A15G_RS03755, A15G_RS12670, A15G_RS07950, A15G_RS04045, A15G_RS14585, A15G_RS21175, WP_000439846.1, A15G_RS08005, A15G_RS14580, WP_001013499.1, A15G_RS14565, A15G_RS01465, WP_001297164.1, 1181749.3.1159_21.peg, 1181749.3.2145_21.peg, 1181749.3.3298_20.peg, 1181749.3.882_16.peg, WP_000160734.1, A15G_RS14575, A15G_RS09435, WP_001005579.1, A15G_RS18305, A15G_RS17025, A15G_RS04040, A15G_RS04050, 1181749.3.2125_6.peg, WP_000383460.1, A15G_RS21645, A15G_RS08010, WP_000451211.1, 1181749.3.185_1.peg, A15G_RS09500

Subsystem: Phenylalanine metabolism